Cardiolipin Biosynthesis CL(8:0/10:0/10:0/24:0) (SMP0304130)

Organism: Mus musculus
Category: Metabolite Pathway / Metabolic

Summary
Cardiolipin (CL) is an important component of the inner mitochondrial membrane where it constitutes about 20% of the total lipid composition. It is essential for the optimal function of numerous enzymes that are involved in mitochondrial energy metabolism (Wikipedia). Cardiolipin biosynthesis occurs mainly in the mitochondria, but there also exists an alternative synthesis route for CDP-diacylglycerol that takes place in the endoplasmic reticulum. This second route may supplement this pathway. All membrane-localized enzymes are coloured dark green in the image. First, dihydroxyacetone phosphate (or glycerone phosphate) from glycolysis is used by the cytosolic enzyme glycerol-3-phosphate dehydrogenase [NAD(+)] to synthesize sn-glycerol 3-phosphate. Second, the mitochondrial outer membrane enzyme glycerol-3-phosphate acyltransferase esterifies an acyl-group to the sn-1 position of sn-glycerol 3-phosphate to form 1-acyl-sn-glycerol 3-phosphate (lysophosphatidic acid or LPA). Third, the enzyme 1-acyl-sn-glycerol-3-phosphate acyltransferase converts LPA into phosphatidic acid (PA or 1,2-diacyl-sn-glycerol 3-phosphate) by esterifying an acyl-group to the sn-2 position of the glycerol backbone. PA is then transferred to the inner mitochondrial membrane to continue cardiolipin synthesis. Fourth, magnesium-dependent phosphatidate cytidylyltransferase catalyzes the conversion of PA into CDP-diacylglycerol. Fifth, CDP-diacylglycerol--glycerol-3-phosphate 3-phosphatidyltransferase synthesizes phosphatidylglycerophosphate (PGP). Sixth, phosphatidylglycerophosphatase and protein-tyrosine phosphatase dephosphorylates PGP to form phosphatidylglycerol (PG). Last, cardiolipin synthase catalyzes the synthesis of cardiolipin by transferring a phosphatidyl group from a second CDP-diacylglycerol to PG. It requires a divalent metal cation cofactor.

Proteins
Glycerol-3-phosphate dehydrogenase [NAD(+)], cytoplasmic (Gpd1, P13707); Glycerol-3-phosphate dehydrogenase [NAD(+)], cytoplasmic (Gpd1, Q5DTS5); 1-Acyl-sn-glycerol-3-phosphate acyltransferase epsilon (Agpat5, Q9D1E8); 1-acyl-sn-glycerol-3-phosphate acyltransferase epsilon (Agpat5, Q8CGN6); Phosphatidate cytidylyltransferase 2 (Cds2, Q99L43); Phosphatidate cytidylyltransferase 2 (Cds2, Q6NSU1); CDP-diacylglycerol--glycerol-3-phosphate 3-phosphatidyltransferase, mitochondrial (Pgs1, Q8BHF7); CDP-diacylglycerol--glycerol-3-phosphate 3-phosphatidyltransferase, mitochondrial (Pgs1, Q8R4R7); Phosphatidylglycerophosphatase and protein-tyrosine phosphatase 1 (Ptpmt1, Q66GT5); Phosphatidylglycerophosphatase and protein-tyrosine phosphatase 1 (Ptpmt1, Q9D622); Glycerol-3-phosphate acyltransferase; Cardiolipin synthase

Genes in the diagram
Gpam, Crls1

Metabolites
CDP-DG(10:0/24:0); Coenzyme A; Cytidine monophosphate; Cytidine triphosphate; Decanoyl-CoA; Dihydroxyacetone phosphate; Glycerol 3-phosphate; Hydrogen Ion; LysoPA(8:0/0:0); NAD; NADH; Octanoyl-CoA; PA(8:0/10:0); PG(16:0/16:0); Phosphate; Pyrophosphate; Water

Reactions among these elements
1. Dihydroxyacetone phosphate + NADH => Glycerol 3-phosphate + NAD; catalyst: Glycerol-3-phosphate dehydrogenase [NAD(+)], cytoplasmic (Gpd1)
2. Octanoyl-CoA + Glycerol 3-phosphate => Coenzyme A + LysoPA(8:0/0:0); catalyst: Glycerol-3-phosphate acyltransferase (Gpam)

References
PMID 3027100, PMID 3755721, PMID 3015943, PMID 1721057, PMID 16682971, PMID 16141072